One subsystem of AGORA2 Bacillus cereus AH1272, a genome-scale metabolic model of Bacillus cereus AH1272, version 2.01: 4 reactions and 7 genes.

reaction | equation | compartment | EC | gene rule | PMID
galactarate dehydratase | D-Galactarate => 5-Dehydro-4-deoxy-D-glucarate + Water | cytosol | 4.2.1.42 | BCERE0029_RS05495 or BCERE0029_RS01970 or BCERE0029_RS12150 or WP_000689413.1 or WP_001024152.1 | -
L-gulono-1,4-lactone oxidase (EC 1.1.3.8) | L-ascorbate + proton <=> L-xylo-Hexulonolactone | cytosol | 1.1.3.8 | BCERE0029_RS03065 | -
L-gulono-1,4-lactone oxidase (EC 1.1.3.8) | L-gulono-1,4-lactone + O2 => Hydrogen peroxide + L-xylo-Hexulonolactone | cytosol | 1.1.3.8 | BCERE0029_RS03065 | -
L-Gulono-1,4-lactone lactonohydrolase | L-gulono-1,4-lactone + Water <=> L-gulonate + proton | cytosol | - | WP_000767700.1 | -

Subsystem: Ascorbate and aldarate metabolism